Cofactor and Prosthetic Group Biosynthesis in an organism or community that the file does not name
Subsystem of LF_bin_15_pep (JianfengLiu1/Biohydrogen_GEMs_iMeta), a genome-scale metabolic model of an organism or community that the file does not name. It holds 74 reactions and 41 genes.
The model file names no subsystems; reactions are grouped by the subsystem or pathway that their identifiers have in BiGG, VMH, KEGG or MetaCyc, so a group may be only a fragment of its pathway.

reaction | equation | compartment | EC | gene rule | PMID
Adenosyl cobinamide kinase | Adenosyl cobinamide + ATP -> Adenosyl cobinamide phosphate + ADP + H+ | cytosol | 2.7.1.156 | LF_bin_15_GM002278 | -
S-adenosylmethione:2-demethylmenaquinone methyltransferase | 2-Demethylmenaquinone 8 + S-Adenosyl-L-methionine -> S-Adenosyl-L-homocysteine + H+ + Menaquinone 8 | cytosol | - | LF_bin_15_GM001283 | -
3,4-Dihydroxy-2-butanone-4-phosphate synthase | D-Ribulose 5-phosphate -> 3,4-dihydroxy-2-butanone 4-phosphate + Formate | cytosol | 4.1.99.12 | LF_bin_15_GM002233 | -
Riboflavin synthase | 4-(1-D-Ribitylamino)-5-aminouracil + 3,4-dihydroxy-2-butanone 4-phosphate -> 6,7-Dimethyl-8-(1-D-ribityl)lumazine + 2 H2O + Phosphate | cytosol | 2.5.1.78, 2.5.1.9 | LF_bin_15_GM002232 or LF_bin_15_GM002234 or (LF_bin_15_GM002232 and LF_bin_15_GM002234) | -
Riboflavin synthase | 2 6,7-Dimethyl-8-(1-D-ribityl)lumazine -> 4-(1-D-Ribitylamino)-5-aminouracil + Riboflavin C17H20N4O6 | cytosol | 2.5.1.9 | LF_bin_15_GM002232 or LF_bin_15_GM002234 or (LF_bin_15_GM002232 and LF_bin_15_GM002234) | -
Riboflavin kinase | ATP + Riboflavin C17H20N4O6 -> ADP + FMN C17H19N4O9P + H+ | cytosol | 2.7.1.26 | LF_bin_15_GM002217 | -
FMN adenylyltransferase | ATP + FMN C17H19N4O9P + H+ -> FAD + Diphosphate | cytosol | 2.7.7.2 | LF_bin_15_GM002217 | -
Dihydroneopterin aldolase reversible | Dihydroneopterin <-> 6-hydroxymethyl dihydropterin + Glycolaldehyde | cytosol | 4.1.2.25 | LF_bin_15_GM000897 or LF_bin_15_GM001619 | -
6-hydroxymethyl-dihydropterin pyrophosphokinase | 6-hydroxymethyl dihydropterin + ATP -> 6-hydroxymethyl-dihydropterin pyrophosphate + AMP + H+ | cytosol | 2.7.6.3 | LF_bin_15_GM000896 | -
Dihydropteroate synthase | 4-Aminobenzoate + 6-hydroxymethyl-dihydropterin pyrophosphate -> Dihydropteroate + Diphosphate | cytosol | 2.5.1.15 | LF_bin_15_GM000898 | -
Dihydrofolate synthase | ATP + Dihydropteroate + L-Glutamate -> ADP + 7,8-Dihydrofolate + H+ + Phosphate | cytosol | 6.3.2.12, 6.3.2.17 | LF_bin_15_GM000814 | -
Dihydrofolate reductase | 7,8-Dihydrofolate + H+ + NADPH <-> NADP+ + 5,6,7,8-Tetrahydrofolate | cytosol | 1.5.1.3 | LF_bin_15_GM000898 | -
GDP diphosphokinase | ATP + GDP -> AMP + H+ + Guanosine 3',5'-bis(diphosphate) | cytosol | 2.7.6.5 | LF_bin_15_GM000918 | -
Guanosine-3',5'-bis(diphosphate) 3'-diphosphatase | H2O + Guanosine 3',5'-bis(diphosphate) -> GDP + Diphosphate | cytosol | 3.1.7.2 | LF_bin_15_GM000918 | -
GTP cyclohydrolase I | GTP + H2O -> 2-Amino-4-hydroxy-6-(erythro-1,2,3-trihydroxypropyl)dihydropteridine triphosphate + Formate + H+ | cytosol | 3.5.4.16 | LF_bin_15_GM000610 | -
GTP cyclohydrolase II (25drapp) | GTP + 3 H2O -> 2,5-Diamino-6-(ribosylamino)-4-(3H)-pyrimidinone 5'-phosphate + Formate + 2 H+ + Diphosphate | cytosol | 3.5.4.25 | LF_bin_15_GM002233 | -
Diaminohydroxyphosphoribosylaminopryrimidine deaminase (25drapp) | 2,5-Diamino-6-(ribosylamino)-4-(3H)-pyrimidinone 5'-phosphate + H2O + H+ -> 5-Amino-6-(5'-phosphoribosylamino)uracil + Ammonium | cytosol | 3.5.4.26 | LF_bin_15_GM002235 | -
5-amino-6-(5-phosphoribosylamino)uracil reductase | 5-Amino-6-(5'-phosphoribosylamino)uracil + H+ + NADPH -> 5-Amino-6-(5'-phosphoribitylamino)uracil + NADP+ | cytosol | 1.1.1.193 | LF_bin_15_GM002235 | -
Pyrimidine phosphatase | 5-Amino-6-(5'-phosphoribitylamino)uracil + H2O -> 4-(1-D-Ribitylamino)-5-aminouracil + Phosphate | cytosol | 3.1.3.-, 3.1.3.104 | - | -
GTP diphosphokinase | ATP + GTP -> AMP + Guanosine 3'-diphosphate 5'-triphosphate + H+ | cytosol | 2.7.6.5 | LF_bin_15_GM000918 | -
Guanosine 3'-diphosphate 5'-triphosphate 3'-diphosphatase | Guanosine 3'-diphosphate 5'-triphosphate + H2O -> GTP + Diphosphate | cytosol | 3.1.7.2 | - | -
L threonine kinase | ATP + L-Threonine -> ADP + H+ + L-Threonine O-3-phosphate | cytosol | 2.7.1.177 | LF_bin_15_GM002243 | -
L threonine phosphate decarboxylase | H+ + L-Threonine O-3-phosphate -> D-1-Aminopropan-2-ol O-phosphate + CO2 | cytosol | 4.1.1.81 | LF_bin_15_GM002282 | -
NAD kinase | ATP + NAD+ -> ADP + H+ + NADP+ | cytosol | 2.7.1.23 | LF_bin_15_GM001881 | -
NAD synthase (nh3) | ATP + Deamino-NAD+ + Ammonium -> AMP + H+ + NAD+ + Diphosphate | cytosol | 6.3.1.5, 6.3.5.1 | - | -
Nicotinic acid mononucleotide pyrophosphorylase | ATP + H2O + Nicotinate + 5-Phospho-alpha-D-ribose 1-diphosphate -> ADP + Nicotinate D-ribonucleotide + Phosphate + Diphosphate | cytosol | 6.3.4.21 | LF_bin_15_GM001192 | -
Nicotinamide-nucleotide adenylyltransferase | ATP + H+ + NMN -> NAD+ + Diphosphate | cytosol | 2.7.7.1, 2.7.7.18 | LF_bin_15_GM000784 | -
Nicotinamide-nucleotide amidase | H2O + NMN -> Ammonium + Nicotinate D-ribonucleotide | cytosol | 3.5.1.42 | LF_bin_15_GM002265 | -
Naphthoate synthase | O-Succinylbenzoyl-CoA -> CoA + 1,4-Dihydroxy-2-naphthoate | cytosol | 4.1.3.36 | - | -
1,4-dihydroxy-2-naphthoate octaprenyltransferase | 1,4-Dihydroxy-2-naphthoate + H+ + All-trans-Octaprenyl diphosphate -> 2-Demethylmenaquinol 8 + CO2 + Diphosphate | cytosol | 2.5.1.74 | LF_bin_15_GM001143 and LF_bin_15_GM002095 | -
S-adenosylmethione:2-demthylmenaquinole methyltransferase (menaquinone 8) | 2-Demethylmenaquinol 8 + S-Adenosyl-L-methionine -> S-Adenosyl-L-homocysteine + H+ + Menaquinol 8 | cytosol | 2.1.1.163 | LF_bin_15_GM001283 | -
Sirohydrochlorin dehydrogenase (NAD) | Dihydrosirohydrochlorin + NAD+ -> H+ + NADH + Sirohydrochlorin | cytosol | 1.3.1.76 | LF_bin_15_GM000402 | -
Sirohydrochlorin ferrochelatase | Fe2+ + Sirohydrochlorin -> 3 H+ + Siroheme | cytosol | 4.99.1.4 | LF_bin_15_GM000402 | -
4-aminobenzoate synthase | 4-amino-4-deoxychorismate -> 4-Aminobenzoate + H+ + Pyruvate | cytosol | 4.1.3.38 | - | -
1-deoxy-D-xylulose 5-phosphate synthase | Glyceraldehyde 3-phosphate + H+ + Pyruvate -> CO2 + 1-deoxy-D-xylulose 5-phosphate | cytosol | 2.2.1.7 | LF_bin_15_GM001879 | -
1-deoxy-D-xylulose reductoisomerase | 1-deoxy-D-xylulose 5-phosphate + H+ + NADPH -> 2-C-methyl-D-erythritol 4-phosphate + NADP+ | cytosol | 1.1.1.267 | LF_bin_15_GM002203 | -
2-C-methyl-D-erythritol 4-phosphate cytidylyltransferase | 2-C-methyl-D-erythritol 4-phosphate + CTP + H+ -> 4-(cytidine 5'-diphospho)-2-C-methyl-D-erythritol + Diphosphate | cytosol | 2.7.7.60 | LF_bin_15_GM000604 | -
4-(cytidine 5'-diphospho)-2-C-methyl-D-erythritol kinase | 4-(cytidine 5'-diphospho)-2-C-methyl-D-erythritol + ATP -> 2-phospho-4-(cytidine 5'-diphospho)-2-C-methyl-D-erythritol + ADP + H+ | cytosol | 2.7.1.148 | LF_bin_15_GM001841 | -
2-C-methyl-D-erythritol 2,4-cyclodiphosphate synthase | 2-phospho-4-(cytidine 5'-diphospho)-2-C-methyl-D-erythritol -> 2-C-methyl-D-erythritol 2,4-cyclodiphosphate + CMP | cytosol | 4.6.1.12 | - | -
2C-methyl-D-erythritol 2,4 cyclodiphosphate dehydratase | 2-C-methyl-D-erythritol 2,4-cyclodiphosphate + NADH -> 1-hydroxy-2-methyl-2-(E)-butenyl 4-diphosphate + H2O + NAD+ | cytosol | - | LF_bin_15_GM002205 | -
1-hydroxy-2-methyl-2-(E)-butenyl 4-diphosphate reductase (dmpp) | 1-hydroxy-2-methyl-2-(E)-butenyl 4-diphosphate + H+ + NADH -> Dimethylallyl diphosphate + H2O + NAD+ | cytosol | 1.17.1.2 | LF_bin_15_GM001700 | -
Dimethylallyltranstransferase | Dimethylallyl diphosphate + Isopentenyl diphosphate -> Geranyl diphosphate + Diphosphate | cytosol | 2.5.1.1 | LF_bin_15_GM001873 | -
Geranyltranstransferase | Geranyl diphosphate + Isopentenyl diphosphate -> Farnesyl diphosphate + Diphosphate | cytosol | 2.5.1.10 | LF_bin_15_GM001198 or LF_bin_15_GM001873 | -
Undecaprenyl diphosphate synthase | Farnesyl diphosphate + 8 Isopentenyl diphosphate + H+ -> 8 Diphosphate + Undecaprenyl diphosphate | cytosol | 2.5.1.31 | LF_bin_15_GM001198 or LF_bin_15_GM002200 | -
1-hydroxy-2-methyl-2-(E)-butenyl 4-diphosphate reductase (ipdp) | 1-hydroxy-2-methyl-2-(E)-butenyl 4-diphosphate + H+ + NADH -> H2O + Isopentenyl diphosphate + NAD+ | cytosol | 1.17.1.2 | LF_bin_15_GM001700 | -
4-amino-2-methyl-5-phosphomethylpyrimidine synthetase | 5-amino-1-(5-phospho-D-ribosyl)imidazole + H2O + NAD+ -> 4-Amino-2-methyl-5-phosphomethylpyrimidine + 2 Formate + 3 H+ + NADH | cytosol | - | - | -
Phosphomethylpyrimidine kinase | 4-Amino-2-methyl-5-phosphomethylpyrimidine + ATP -> 2-Methyl-4-amino-5-hydroxymethylpyrimidine diphosphate + ADP | cytosol | 2.7.4.7 | - | -
Thiamine-phosphate diphosphorylase | 2-Methyl-4-amino-5-hydroxymethylpyrimidine diphosphate + 4-Methyl-5-(2-phosphoethyl)-thiazole + H+ -> Diphosphate + Thiamin monophosphate | cytosol | 2.5.1.3 | - | -
Thiamine-phosphate kinase | Thiamin monophosphate + ATP -> ADP + Thiamine diphosphate | cytosol | 2.7.4.16 | - | -
3-methyl-2-oxobutanoate hydroxymethyltransferase | 3-Methyl-2-oxobutanoate + H2O + 5,10-Methylenetetrahydrofolate -> 2-Dehydropantoate + 5,6,7,8-Tetrahydrofolate | cytosol | 2.1.2.11 | - | -
2-dehydropantoate 2-reductase | 2-Dehydropantoate + H+ + NADPH -> NADP+ + (R)-Pantoate | cytosol | 1.1.1.169 | LF_bin_15_GM000893 or LF_bin_15_GM001772 | -
Pantothenate synthase | Beta-Alanine + ATP + (R)-Pantoate -> AMP + H+ + (R)-Pantothenate + Diphosphate | cytosol | 6.3.2.1 | - | -
Pantothenate kinase | ATP + (R)-Pantothenate -> D-4'-Phosphopantothenate + ADP + H+ | cytosol | 2.7.1.33 | - | -
Phosphopantothenate-cysteine ligase | D-4'-Phosphopantothenate + CTP + L-Cysteine -> N-((R)-4-Phosphopantothenoyl)-L-cysteine + CMP + H+ + Diphosphate | cytosol | 6.3.2.5 | LF_bin_15_GM002256 | -
Phosphopantothenoylcysteine decarboxylase | N-((R)-4-Phosphopantothenoyl)-L-cysteine + H+ -> CO2 + Pantetheine 4'-phosphate | cytosol | 4.1.1.36 | LF_bin_15_GM002256 | -
Pantetheine-phosphate adenylyltransferase | ATP + H+ + Pantetheine 4'-phosphate -> Dephospho-CoA + Diphosphate | cytosol | 2.7.7.3 | LF_bin_15_GM002226 | -
Dephospho-CoA kinase | ATP + Dephospho-CoA -> ADP + CoA + H+ | cytosol | 2.7.1.24 | LF_bin_15_GM001359 | -
L-aspartate oxidase | L-Aspartate + O2 -> Hydrogen peroxide + Iminoaspartate | cytosol | 1.4.3.16 | - | -
Quinolinate synthase | Iminoaspartate + Dihydroxyacetone phosphate -> 2 H2O + Phosphate + Quinolinate | cytosol | 2.5.1.72 | - | -
Nicotinate-nucleotide diphosphorylase (carboxylating) | Quinolinate + 2 H+ + 5-Phospho-alpha-D-ribose 1-diphosphate -> CO2 + Nicotinate D-ribonucleotide + Diphosphate | cytosol | 2.4.2.19 | - | -
Chorismate pyruvate lyase | Chorismate -> 4-Hydroxybenzoate + Pyruvate | cytosol | 4.1.3.40 | - | -
Pyridoxine 5'-phosphate oxidase (anaerboic | NAD+ + Pyridoxine 5'-phosphate -> H+ + NADH + Pyridoxal 5'-phosphate | cytosol | - | - | -
D-alanine transaminase | D-Alanine + Pyridoxal 5'-phosphate -> Pyridoxamine 5'-phosphate + Pyruvate | cytosol | - | LF_bin_15_GM000596 | -
Pyridoxamine 5'-phosphate oxidase | H2O + O2 + Pyridoxamine 5'-phosphate -> Hydrogen peroxide + Ammonium + Pyridoxal 5'-phosphate | cytosol | 1.4.3.5 | - | -
Alanine transaminase | L-Alanine + Pyridoxal 5'-phosphate -> Pyridoxamine 5'-phosphate + Pyruvate | cytosol | - | LF_bin_15_GM000596 | -
Isochorismate synthase | Chorismate <-> Isochorismate | cytosol | 5.4.4.2 | - | -
O-succinylbenzoate-CoA synthase | 2-Succinyl-6-hydroxy-2,4-cyclohexadiene-1-carboxylate -> H2O + O-Succinylbenzoate | cytosol | 4.2.1.113 | - | -
Aspartate 1-decarboxylase | L-Aspartate + H+ -> Beta-Alanine + CO2 | cytosol | 4.1.1.11, 4.1.1.15 | - | -
Glutamate-1-semialdehyde aminotransferase | L-Glutamate 1-semialdehyde <-> 5-Amino-4-oxopentanoate | cytosol | 5.4.3.8 | - | -
Porphobilinogen synthase | 2 5-Amino-4-oxopentanoate -> 2 H2O + H+ + Porphobilinogen | cytosol | 4.2.1.24 | LF_bin_15_GM000304 | -
Hydroxymethylbilane synthase | H2O + 4 Porphobilinogen -> Hydroxymethylbilane + 4 Ammonium | cytosol | 2.5.1.61, 4.3.1.8 | LF_bin_15_GM000404 | -
Uroporphyrinogen-III synthase | Hydroxymethylbilane -> H2O + Uroporphyrinogen III | cytosol | 4.2.1.75 | - | -
Glutamyl-tRNA reductase | L-Glutamyl-tRNA(Glu) + H+ + NADPH -> L-Glutamate 1-semialdehyde + NADP+ + TRNA (Glu) | cytosol | 1.2.1.70 | LF_bin_15_GM000403 | -
Glutamyl-tRNA synthetase | ATP + L-Glutamate + TRNA (Glu) -> AMP + L-Glutamyl-tRNA(Glu) + Diphosphate | cytosol | 6.1.1.17, 6.1.1.24 | - | -

Genes: LF_bin_15_GM002278, LF_bin_15_GM000596, LF_bin_15_GM001283, LF_bin_15_GM002235, LF_bin_15_GM001841, LF_bin_15_GM002233, LF_bin_15_GM000898, LF_bin_15_GM000814, LF_bin_15_GM001143, LF_bin_15_GM002095, LF_bin_15_GM000897, LF_bin_15_GM001619, LF_bin_15_GM001873, LF_bin_15_GM001700, LF_bin_15_GM001359, LF_bin_15_GM000893, LF_bin_15_GM001772, LF_bin_15_GM002203, LF_bin_15_GM001879, LF_bin_15_GM002217, LF_bin_15_GM000918, LF_bin_15_GM000403, LF_bin_15_GM001198, LF_bin_15_GM000610, LF_bin_15_GM000404, LF_bin_15_GM000896, LF_bin_15_GM002243, LF_bin_15_GM002205, LF_bin_15_GM000604, LF_bin_15_GM001881, LF_bin_15_GM001192, LF_bin_15_GM000784, LF_bin_15_GM002265, LF_bin_15_GM000304, LF_bin_15_GM002256, LF_bin_15_GM002226, LF_bin_15_GM002232, LF_bin_15_GM002234, LF_bin_15_GM000402, LF_bin_15_GM002282, LF_bin_15_GM002200